A KEGG organism pathway
Organism: Burkholderia pseudomallei 668 (Prokaryotes > Bacteria > Betaproteobacteria > Burkholderia)
The steps and any description are KEGG's general ones. This genome's genes are matched to them by orthology.

[Reaction sequence 1]
1. Benzoate => (1R,6S)-1,6-Dihydroxycyclohexa-2,4-diene-1-carboxylate. Benzoate + NADH + H+ + Oxygen <=> (1R,6S)-1,6-Dihydroxycyclohexa-2,4-diene-1-carboxylate + NAD+ (R05621, EC 1.14.12.10). Catalysed by benzoate/toluate 1,2-dioxygenase subunit alpha: benA (BURPS668_A2725); benzoate/toluate 1,2-dioxygenase subunit beta: benB (BURPS668_A2726); benzoate/toluate 1,2-dioxygenase reductase component: benC (BURPS668_A2727).
2. (1R,6S)-1,6-Dihydroxycyclohexa-2,4-diene-1-carboxylate => Catechol. (1R,6S)-1,6-Dihydroxycyclohexa-2,4-diene-1-carboxylate + NAD+ <=> Catechol + NADH + CO2 + H+ (R00813, EC 1.3.1.25). Catalysed by dihydroxycyclohexadiene carboxylate dehydrogenase: benD (BURPS668_A2728).
3. New starting compound: Toluate => cis-1,2-Dihydroxy-4-methylcyclohexa-3,5-diene-1-carboxylate. Toluate + Oxygen + NADH + H+ <=> cis-1,2-Dihydroxy-4-methylcyclohexa-3,5-diene-1-carboxylate + NAD+ (R05290, EC 1.14.12.-). Catalysed by benzoate/toluate 1,2-dioxygenase subunit alpha: benA; benzoate/toluate 1,2-dioxygenase subunit beta: benB; benzoate/toluate 1,2-dioxygenase reductase component: benC.
4. cis-1,2-Dihydroxy-4-methylcyclohexa-3,5-diene-1-carboxylate => 4-Methylcatechol. cis-1,2-Dihydroxy-4-methylcyclohexa-3,5-diene-1-carboxylate + NAD+ <=> 4-Methylcatechol + CO2 + NADH + H+ (R05292, EC 1.3.1.67). Catalysed by dihydroxycyclohexadiene carboxylate dehydrogenase: benD.
5. New starting compound: o-Toluate => 1,2-Dihydroxy-6-methylcyclohexa-3,5-dienecarboxylate. o-Toluate + Oxygen + NADH + H+ <=> 1,2-Dihydroxy-6-methylcyclohexa-3,5-dienecarboxylate + NAD+ (R05428, EC 1.14.12.-). Catalysed by benzoate/toluate 1,2-dioxygenase subunit alpha: benA; benzoate/toluate 1,2-dioxygenase subunit beta: benB; benzoate/toluate 1,2-dioxygenase reductase component: benC.
6. 1,2-Dihydroxy-6-methylcyclohexa-3,5-dienecarboxylate => 2,3-Dihydroxytoluene. 1,2-Dihydroxy-6-methylcyclohexa-3,5-dienecarboxylate + NAD+ <=> 2,3-Dihydroxytoluene + NADH + CO2 + H+ (R05314, EC 1.3.1.68). Catalysed by dihydroxycyclohexadiene carboxylate dehydrogenase: benD.
7. New starting compound: m-Methylbenzoate => 1,6-Dihydroxy-5-methylcyclohexa-2,4-dienecarboxylate. m-Methylbenzoate + NADH + Oxygen + H+ <=> 1,6-Dihydroxy-5-methylcyclohexa-2,4-dienecarboxylate + NAD+ (R05665, EC 1.14.12.-). Catalysed by benzoate/toluate 1,2-dioxygenase subunit alpha: benA; benzoate/toluate 1,2-dioxygenase subunit beta: benB; benzoate/toluate 1,2-dioxygenase reductase component: benC.
8. 1,6-Dihydroxy-5-methylcyclohexa-2,4-dienecarboxylate => 2,3-Dihydroxytoluene. 1,6-Dihydroxy-5-methylcyclohexa-2,4-dienecarboxylate + NAD+ <=> 2,3-Dihydroxytoluene + CO2 + NADH + H+ (R05309, EC 1.3.1.-). Catalysed by dihydroxycyclohexadiene carboxylate dehydrogenase: benD.

[Further reactions]
p-Tolualdehyde => Toluate. p-Tolualdehyde + NADP+ + H2O <=> Toluate + NADPH + H+ (R05289, EC 1.2.1.28). Catalysed by benzaldehyde dehydrogenase (NAD): BURPS668_0888.
2-Methylbenzaldehyde => o-Toluate. 2-Methylbenzaldehyde + NADP+ + H2O <=> o-Toluate + NADPH + H+ (R05663, EC 1.2.1.28). Catalysed by benzaldehyde dehydrogenase (NAD): BURPS668_0888.
3-Methylbenzaldehyde => m-Methylbenzoate. 3-Methylbenzaldehyde + NADP+ + H2O <=> m-Methylbenzoate + NADPH + H+ (R05664, EC 1.2.1.28). Catalysed by benzaldehyde dehydrogenase (NAD): BURPS668_0888.
4-Hydroxy-2-oxopentanoate => Pyruvate + Acetaldehyde. Acetaldehyde + Pyruvate <=> 4-Hydroxy-2-oxopentanoate (R00750, EC 4.1.3.39). Catalysed by 4-hydroxy 2-oxovalerate aldolase: mhpE (BURPS668_A2590).
Acetaldehyde <=> Acetyl-CoA. Acetaldehyde + CoA + NAD+ <=> Acetyl-CoA + NADH + H+ (R00228, EC 1.2.1.10). Catalysed by acetaldehyde dehydrogenase: BURPS668_A2591.
2-Hydroxy-5-methyl-cis,cis-muconate <=> 2-Oxo-5-methyl-cis-muconate (R05389, EC 5.3.2.6). Catalysed by 4-oxalocrotonate tautomerase: BURPS668_A2571.
Toluate => cis-1,2-Dihydroxy-4-methylcyclohexa-3,5-diene-1-carboxylate. Toluate + Oxygen + NADPH + H+ <=> cis-1,2-Dihydroxy-4-methylcyclohexa-3,5-diene-1-carboxylate + NADP+ (R05291, EC 1.14.12.-). Catalysed by benzoate/toluate 1,2-dioxygenase subunit alpha: benA; benzoate/toluate 1,2-dioxygenase subunit beta: benB; benzoate/toluate 1,2-dioxygenase reductase component: benC.
cis-1,2-Dihydroxy-4-methylcyclohexa-3,5-diene-1-carboxylate => 4-Methylcatechol. cis-1,2-Dihydroxy-4-methylcyclohexa-3,5-diene-1-carboxylate + NADP+ <=> 4-Methylcatechol + CO2 + NADPH + H+ (R05293, EC 1.3.1.67). Catalysed by dihydroxycyclohexadiene carboxylate dehydrogenase: benD.

Name of this pathway: Xylene degradation - Burkholderia pseudomallei 668
KEGG pathway bpd00622
Class: Metabolism > Xenobiotics biodegradation and metabolism

[Modules complete in this genome]
Benzoate degradation, benzoate => catechol / methylbenzoate => methylcatechol (M00551)
